Pathway: ABC transporters - Cyanobacterium sp. DS4
KEGG pathway cyd02010
Organism: Cyanobacterium sp. DS4 (Prokaryotes > Bacteria > Cyanobacteriota > Cyanobacterium)
Projected from a reference pathway through KEGG orthologs, so not all of it need apply to this organism.
Only part of this genome's gene assignments is listed here.
Class: Environmental Information Processing > Membrane transport

[Interactions and regulation (reference wiring, genes placed by orthology)]
- Sulfate/Thiosulfate is linked to cysT (relation type not given).
- Orthophosphate is linked to the complex of pstB + pstA + pstC (relation type not given).
- HCO3- is linked to ntrB (relation type not given).
- Nitrate/Nitrite/Cyanate is linked to the complex of ntrB + Dongsha4_04820 [nrtA] (relation type not given).
- Fe3+ is linked to Dongsha4_16785 [afuB] (relation type not given).
- Molybdate is linked to modA (relation type not given).
- L-Arginine/L-Lysine/L-Histidine is linked to the complex of Dongsha4_09320 [bgtA] + Dongsha4_09275 [bgtB] (relation type not given).
- Lipopolysaccharide is linked to the complex of lptB + Dongsha4_06300 [lptG] (relation type not given).
- Maltose/Maltodextrin is linked to Dongsha4_00390 [msmX] (relation type not given).
- Galactose oligosaccharide/Cyclomaltodextrin/Maltodextrin is linked to Dongsha4_00390 [msmX] (relation type not given).
- Melibiose/Raffinose/Isomaltotriose is linked to Dongsha4_00390 [msmX] (relation type not given).
- Mannitol/D-Sorbitol is linked to Dongsha4_00390 [msmX] (relation type not given).
- Urea is linked to the complex of urtE + urtD + urtC + Dongsha4_02845 [urtB] + urtA (relation type not given).
- Sucrose/Maltose/alpha,alpha-Trehalose is linked to Dongsha4_00390 [msmX] (relation type not given).
- alpha,alpha-Trehalose/Maltose is linked to Dongsha4_05770 [thuE] (relation type not given).
- Cellobiose is linked to Dongsha4_00390 [msmX] (relation type not given).
- alpha-1,5-L-Arabinobiose/alpha-1,5-L-Arabinotriose/alpha-1,5-L-Arabinotetraose is linked to Dongsha4_00390 [msmX] (relation type not given).
- Chitobiose is linked to Dongsha4_00390 [msmX] (relation type not given).
- D-Glucose/D-Mannose is linked to Dongsha4_00390 [msmX] (relation type not given).
- Cobalt ion is linked to the complex of cbiQ + cbiM (relation type not given).
- Nickel is linked to the complex of cbiQ + cbiM (relation type not given).
- Biotin is linked to Dongsha4_02045 [ecfA1] (relation type not given).

[Genes]
- cbiM (Dongsha4_13270): cobalt/nickel transport system permease protein [K02007]
- cbiQ (Dongsha4_11785): cobalt/nickel transport system permease protein [K02008]
- Dongsha4_16785: iron ABC transporter permease [K02011]
- modA (Dongsha4_16335): molybdate transport system substrate-binding protein [K02020]
- pstB (Dongsha4_18505): phosphate ABC transporter ATP-binding protein PstB [K02036; EC 7.3.2.1]
- pstC (Dongsha4_05045): phosphate transport system permease protein [K02037]
- pstA (Dongsha4_05040): phosphate transport system permease protein [K02038]
- cysT (Dongsha4_11415): sulfate/thiosulfate transport system permease protein [K02046]
- lptB (Dongsha4_06305): lipopolysaccharide export system ATP-binding protein [K06861; EC 7.5.2.5]
- Dongsha4_00390: ABC transporter ATP-binding protein [K10112; EC 7.5.2.-]
- Dongsha4_05770: ABC transporter substrate-binding protein [K10236]
- Dongsha4_14805: peptidase domain-containing ABC transporter [K11004]
- Dongsha4_06300: LptF/LptG family permease [K11720]
- ntrB (Dongsha4_03500): bicarbonate transport system permease protein [K11951]
- urtA (Dongsha4_11110): urea transport system substrate-binding protein [K11959]
- Dongsha4_02845: branched-chain amino acid ABC transporter permease [K11960]
- urtC (Dongsha4_06500): urea transport system permease protein [K11961]
- urtD (Dongsha4_05315): urea transport system ATP-binding protein [K11962]
- urtE (Dongsha4_05310): urea transport system ATP-binding protein [K11963]
- Dongsha4_04820: ABC transporter substrate-binding protein [K15576]
- ntrB (Dongsha4_04815): nitrate/nitrite transport system permease protein [K15577]
- ntrB (Dongsha4_07180): nitrate/nitrite transport system permease protein [K15577]
- Dongsha4_02045: energy-coupling factor ABC transporter ATP-binding protein [K16786; EC 7.-.-.-]
- Dongsha4_09275: ABC transporter permease subunit [K17062]
- Dongsha4_09320: amino acid ABC transporter ATP-binding protein [K17063; EC 7.4.2.1]
- Dongsha4_11425: sulfate ABC transporter substrate-binding protein [K23163]
